One subsystem of Solarfood_original (AzizBenA/iABA974_SoF1_GEM), a genome-scale metabolic model of an organism or community that the file does not name: 6 reactions and 3 genes.
The model file names no subsystems; reactions are grouped by the subsystem or pathway that their identifiers have in BiGG, VMH, KEGG or MetaCyc, so a group may be only a fragment of its pathway.

- H2O + Se-Adenosylselenohomocysteine → Adenosine + Selenohomocysteine in the cytosol. Se-Adenosylselenohomocysteine hydrolase (EC 3.3.1.1), encoded by AAFOLC_05865.
- H2O + Se-Adenosylselenohomocysteine ⇌ Adenosine + Selenohomocysteine in the cytosol. Se-Adenosylselenohomocysteine hydrolase (EC 3.3.1.1), encoded by AAFOLC_05865.
- ATP + H+ + Selenate → Adenylylselenate + Diphosphate in the cytosol. Selenate adenylyltransferase (EC 2.7.7.4), encoded by AAFOLC_15415.
- Adenylylselenate + ATP → 3'-Phosphoadenylylselenate + ADP + H+ in the cytosol. Adenylyl-selenate kinase (EC 2.7.1.25), encoded by AAFOLC_15415.
- O-Acetyl-L-serine + Selenide → Acetate + Selenocysteine in the cytosol. O3-Acetyl-L-serine acetate-lyase (adding hydrogen sulfide), cytosol (EC 2.5.1.47), encoded by AAFOLC_15335.
- NADPH + Selenocysteine → L-Alanine + NADP+ + Selenide in the cytosol. Selenocysteine lyase (nadph), no gene assigned.

Genes: AAFOLC_15335, AAFOLC_15415, AAFOLC_05865

Subsystem: Selenoamino acid metabolism